One subsystem of Lactobacillus casei strain LC5 (Tjmoutinho/Lactobacillus), a genome-scale metabolic model of Lacticaseibacillus casei: 4 reactions and 2 genes.
The model file names no subsystems; reactions are grouped by the subsystem or pathway that their identifiers have in BiGG, VMH, KEGG or MetaCyc, so a group may be only a fragment of its pathway.

1. rxn04779, EC 3.5.4.-
   H2O + H+ + Cyromazine <=> NH3 + N-Cyclopropylammeline  (cytosol)
   Genes: 1582__SBML_DOTcSBML_DOT__peg_._1501

2. rxn04780, EC 3.5.4.-
   H2O + H+ + N-Cyclopropylammeline <=> NH3 + N-Cyclopropylammelide  (cytosol)
   Genes: 1582__SBML_DOTcSBML_DOT__peg_._1501

3. rxn04781, EC 3.5.4.-
   H2O + H+ + N-Cyclopropylammelide <=> Cyanuric acid + Cyclopropylamine  (cytosol)
   Genes: 1582__SBML_DOTcSBML_DOT__peg_._1501

4. biuret amidohydrolase, EC 3.5.1.84
   H2O + Biuret <=> NH3 + Allophanate  (cytosol)
   Genes: 1582__SBML_DOTcSBML_DOT__peg_._1330

Subsystem: Atrazine degradation